TCA cycle IV (2-oxoglutarate decarboxylase) in Megasphaera elsdenii
Subsystem of Generated by homology with MetaCyc database (JunGeng/Microbiota-D3), a genome-scale metabolic model of Megasphaera elsdenii. It holds 3 reactions and 3 genes.

1. fumarase;fumarate hydratase;fumarase C;fumarase A;fumarase B (FUMHYDR-RXN), EC 4.2.1.2
   (S)-malate <-> fumarate + H2O  (system)
   Genes: WP_054336741.1
   Rhea 12463; KEGG R01082

2. citrate synthase (CITSYN-RXN), EC 2.3.3.16, 2.3.3.1
   acetyl-CoA + oxaloacetate + H2O -> citrate + coenzyme A + H+  (system)
   Genes: WP_014015458.1
   Rhea 16846; KEGG R00351

3. 2-oxoglutarate decarboxylase (RXN-7774), EC 4.1.1.71
   2-oxoglutarate + H+ -> CO2 + succinate semialdehyde  (system)
   Genes: WP_054336310.1
   Rhea 10525; KEGG R00272

Genes: WP_054336741.1, WP_014015458.1, WP_054336310.1